One subsystem of Prevotella_12 (cgj-tang/MAMBO_MCMC_run), a genome-scale metabolic model of an organism or community that the file does not name: 6 reactions and 3 genes.
The model file names no subsystems; reactions are grouped by the subsystem or pathway that their identifiers have in BiGG, VMH, KEGG or MetaCyc, so a group may be only a fragment of its pathway.

reaction | equation | compartment | EC | gene rule | PMID
5-amino-6-(5-phosphoribitylamino)uracil:NADP+ 1'-oxidoreductase | NADP + 5-Amino-6--5-phosphoribitylaminouracil <-> NADPH + H+ + 5-Amino-6--5-phosphoribosylaminouracil | cytosol_0 | 1.1.1.193 | kb|g.2466.peg.1890 | -
ATP:riboflavin 5'-phosphotransferase | ATP + Riboflavin <-> ADP + FMN | cytosol_0 | 2.7.1.26 | (kb|g.2466.peg.2211) and (kb|g.2466.peg.2211) | -
ATP:FMN adenylyltransferase | ATP + FMN -> PPi + FAD | cytosol_0 | 2.7.7.2 | (kb|g.2466.peg.2211) and (kb|g.2466.peg.2211) | -
GTP 7,8-8,9-dihydrolase (pyrophosphate-forming) | 3 H2O + GTP -> PPi + Formate + H+ + 2,5-Diamino-6-(5'-phosphoribosylamino)-4-pyrimidineone | cytosol_0 | 3.5.4.25 | kb|g.2466.peg.15 | -
2,5-Diamino-6-hydroxy-4-(5-phosphoribosylamino)-pyrimidine | H2O + H+ + 2,5-Diamino-6-(5'-phosphoribosylamino)-4-pyrimidineone -> NH3 + 5-Amino-6--5-phosphoribosylaminouracil | cytosol_0 | 3.5.4.26 | (kb|g.2466.peg.1890) and (kb|g.2466.peg.1890) | -
3,4-Dihydroxy-2-butanone 4-phosphate synthase | D-Ribulose5-phosphate -> Formate + H+ + 3-4-dihydroxy-2-butanone4-phosphate | cytosol_0 | 4.1.99.12 | (kb|g.2466.peg.15) and (kb|g.2466.peg.15) | -

Genes: kb|g.2466.peg.1890, kb|g.2466.peg.2211, kb|g.2466.peg.15

Subsystem: Riboflavin metabolism